Published model iTH366: Histidine metabolism
Organism: an organism that the file does not name
1 reaction and 2 genes.
The model file names no subsystems; reactions are grouped by the subsystem or pathway that their identifiers have in BiGG, VMH, KEGG or MetaCyc, so a group may be only a fragment of its pathway.

- ATP + alpha D Ribose 5 phosphate <=> AMP + H + 5 Phospho alpha D ribose 1 diphosphate in the cytosol. ribose-phosphate_diphosphokinase (EC 2.7.6.1), encoded by PF13_0143 or PF13_0157.

Genes: PF13_0143, PF13_0157